# Biosynthesis of nucleotide sugars - Bacillus nitratireducens
KEGG pathway bnt01250
Organism: Bacillus nitratireducens (Prokaryotes > Bacteria > Bacilli > Bacillus)
Genes are placed on KEGG's reference pathway by orthology. The organism may not use every step.
Class: Pathway map

UDP-MurNAc biosynthesis, Fru-6P => UDP-MurNAc (module M00995, complete in this genome):
1) D-Fructose 6-phosphate => D-Glucosamine 6-phosphate. L-Glutamine + D-Fructose 6-phosphate <=> L-Glutamate + D-Glucosamine 6-phosphate (R00768, EC 2.6.1.16). Catalysed by glutamine---fructose-6-phosphate transaminase (isomerizing): glmS (GSN03_00905).
2) D-Glucosamine 6-phosphate => alpha-D-Glucosamine 1-phosphate. alpha-D-Glucosamine 1-phosphate <=> D-Glucosamine 6-phosphate (R02060, EC 5.4.2.10). Catalysed by phosphoglucosamine mutase: glmM (GSN03_00900).
3) alpha-D-Glucosamine 1-phosphate => N-Acetyl-alpha-D-glucosamine 1-phosphate. Acetyl-CoA + alpha-D-Glucosamine 1-phosphate <=> CoA + N-Acetyl-alpha-D-glucosamine 1-phosphate (R05332, EC 2.3.1.157). Catalysed by bifunctional UDP-N-acetylglucosamine pyrophosphorylase / glucosamine-1-phosphate N-acetyltransferase: glmU (GSN03_00280).
4) N-Acetyl-alpha-D-glucosamine 1-phosphate => UDP-N-acetyl-alpha-D-glucosamine. UTP + N-Acetyl-alpha-D-glucosamine 1-phosphate <=> Diphosphate + UDP-N-acetyl-alpha-D-glucosamine (R00416, EC 2.7.7.23). Catalysed by bifunctional UDP-N-acetylglucosamine pyrophosphorylase / glucosamine-1-phosphate N-acetyltransferase: glmU.
5) UDP-N-acetyl-alpha-D-glucosamine => UDP-N-acetyl-3-(1-carboxyvinyl)-D-glucosamine. Phosphoenolpyruvate + UDP-N-acetyl-alpha-D-glucosamine <=> UDP-N-acetyl-3-(1-carboxyvinyl)-D-glucosamine + Orthophosphate (R00660, EC 2.5.1.7). Catalysed by UDP-N-acetylglucosamine 1-carboxyvinyltransferase: murA (GSN03_25335), murA (GSN03_25570).
6) UDP-N-acetyl-3-(1-carboxyvinyl)-D-glucosamine => UDP-N-acetylmuramate. UDP-N-acetylmuramate + NAD+ <=> UDP-N-acetyl-3-(1-carboxyvinyl)-D-glucosamine + NADH + H+ (R03191, EC 1.3.1.98). Catalysed by UDP-N-acetylmuramate dehydrogenase: murB (GSN03_18480), GSN03_24230. Alternatively: UDP-N-acetylmuramate + NADP+ <=> UDP-N-acetyl-3-(1-carboxyvinyl)-D-glucosamine + NADPH + H+ (R03192, EC 1.3.1.98). Catalysed by UDP-N-acetylmuramate dehydrogenase: murB, GSN03_24230.

dTDP-L-Rha biosynthesis, Glc-1P => dTDP-L-Rha (module M00793, complete in this genome):
1) D-Glucose 1-phosphate => dTDP-glucose. dTTP + D-Glucose 1-phosphate <=> Diphosphate + dTDP-glucose (R02328, EC 2.7.7.24). Catalysed by glucose-1-phosphate thymidylyltransferase: GSN03_06190.
2) dTDP-glucose => dTDP-4-oxo-6-deoxy-D-glucose. dTDP-glucose <=> dTDP-4-oxo-6-deoxy-D-glucose + H2O (R06513, EC 4.2.1.46). Catalysed by dTDP-glucose 4,6-dehydratase: rfbB (GSN03_06200).
3) dTDP-4-oxo-6-deoxy-D-glucose <=> dTDP-4-dehydro-beta-L-rhamnose (R06514, EC 5.1.3.13). Catalysed by dTDP-4-dehydrorhamnose 3,5-epimerase: rfbC (GSN03_06195).
4) dTDP-4-dehydro-beta-L-rhamnose => dTDP-L-rhamnose. dTDP-L-rhamnose + NADP+ <=> dTDP-4-dehydro-beta-L-rhamnose + NADPH + H+ (R02777, EC 1.1.1.133). Catalysed by dTDP-4-dehydrorhamnose reductase: rfbD (GSN03_06205).

UDP-Glc biosynthesis, Glc => UDP-Glc (module M00549, complete in this genome):
1) alpha-D-Glucose => alpha-D-Glucose 6-phosphate. ATP + alpha-D-Glucose <=> ADP + alpha-D-Glucose 6-phosphate (R01786, EC 2.7.1.2). Catalysed by glucokinase: glcK (GSN03_20295).
2) alpha-D-Glucose 6-phosphate => D-Glucose 1-phosphate. D-Glucose 1-phosphate <=> alpha-D-Glucose 6-phosphate (R00959, EC 5.4.2.2). Catalysed by phosphoglucomutase: GSN03_23505.
3) D-Glucose 1-phosphate => UDP-glucose. UTP + D-Glucose 1-phosphate <=> Diphosphate + UDP-glucose (R00289, EC 2.7.7.9). Catalysed by UTP--glucose-1-phosphate uridylyltransferase: galU (GSN03_23500), galU (GSN03_25110).

UDP-GlcA/GalA biosynthesis, UDP-Glc => UDP-GlcA => UDP-GalA (module M00999, complete in this genome):
1) UDP-glucose => UDP-glucuronate. UDP-glucose + H2O + 2 NAD+ <=> UDP-glucuronate + 2 NADH + 2 H+ (R00286, EC 1.1.1.22). Catalysed by UDPglucose 6-dehydrogenase: GSN03_24715, GSN03_25050.
2) UDP-glucuronate <=> UDP-D-galacturonate (R01385, EC 5.1.3.6). Catalysed by UDP-glucuronate 4-epimerase: GSN03_25045, GSN03_27595.

UDP-QuiNAc biosynthesis, UDP-GlcNAc => UDP-QuiNAc (module M01009, complete in this genome):
1) UDP-N-acetyl-alpha-D-glucosamine => UDP-2-acetamido-4-dehydro-2,6-dideoxyglucose. UDP-N-acetyl-alpha-D-glucosamine <=> UDP-2-acetamido-4-dehydro-2,6-dideoxyglucose + H2O (R10266, EC 4.2.1.135). Catalysed by UDP-N-acetylglucosamine 4,6-dehydratase: GSN03_25105, GSN03_25265.
2) UDP-2-acetamido-4-dehydro-2,6-dideoxyglucose => UDP-2-acetamido-2,6-dideoxy-alpha-D-glucose. UDP-2-acetamido-4-dehydro-2,6-dideoxyglucose + NADPH + H+ <=> UDP-2-acetamido-2,6-dideoxy-alpha-D-glucose + NADP+ (R12556, EC 1.1.1.-). Catalysed by UDP-4-keto-6-deoxy-GlcNAc-4-reductase: GSN03_17665.

UDP-XylNAc biosynthesis, UDP-GlcNAc => UDP-XylNAc (module M01005, complete in this genome):
1) UDP-N-acetyl-alpha-D-glucosamine => UDP-N-acetyl-2-amino-2-deoxy-D-glucuronate. UDP-N-acetyl-alpha-D-glucosamine + 2 NAD+ + H2O <=> UDP-N-acetyl-2-amino-2-deoxy-D-glucuronate + 2 NADH + 2 H+ (R00421, EC 1.1.1.136). Catalysed by UDP-N-acetyl-D-glucosamine dehydrogenase: GSN03_02665.
2) UDP-N-acetyl-2-amino-2-deoxy-D-glucuronate => UDP-N-acetyl-alpha-D-xylosamine. UDP-N-acetyl-2-amino-2-deoxy-D-glucuronate <=> UDP-N-acetyl-alpha-D-xylosamine + CO2 (R13350, EC 4.1.1.128). Catalysed by UDP-N-acetyl-alpha-D-glucosaminuronate decarboxylase: GSN03_02670.

GDP-Man biosynthesis, Man => GDP-Man (module M01015, partly present):
1) D-Mannose => D-Mannose 6-phosphate. Reaction R01326. No gene is listed for this step.
2) D-Mannose 6-phosphate <=> D-Mannose 1-phosphate (R01818, EC 5.4.2.8). Catalysed by mannose-1-phosphate guanylyltransferase / phosphomannomutase: GSN03_20315.
3) D-Mannose 1-phosphate => GDP-mannose. GTP + D-Mannose 1-phosphate <=> Diphosphate + GDP-mannose (R00885, EC 2.7.7.13). Catalysed by mannose-1-phosphate guanylyltransferase / phosphomannomutase: GSN03_20315.

Further reactions:
  1,6-Anhydro-N-acetyl-beta-muramate => N-Acetylmuramic acid 6-phosphate. ATP + 1,6-Anhydro-N-acetyl-beta-muramate + H2O <=> ADP + N-Acetylmuramic acid 6-phosphate (R12755, EC 2.7.1.170). Catalysed by anhydro-N-acetylmuramic acid kinase: GSN03_12035.
  UDP-N-acetyl-alpha-D-glucosamine <=> UDP-N-acetyl-D-mannosamine (R00420, EC 5.1.3.14). Catalysed by UDP-N-acetylglucosamine 2-epimerase (non-hydrolysing): GSN03_24710.
  UDP-glucose <=> UDP-alpha-D-galactose (R00291, EC 5.1.3.2). Catalysed by UDP-glucose 4-epimerase: galE (GSN03_25035), galE (GSN03_26095).
  D-Glucose 1-phosphate => ADP-glucose. ATP + D-Glucose 1-phosphate <=> Diphosphate + ADP-glucose (R00948, EC 2.7.7.27). Catalysed by glucose-1-phosphate adenylyltransferase: glgD (GSN03_23225), glgC (GSN03_23230).
  alpha-D-Glucose 6-phosphate <=> D-Fructose 6-phosphate (R13199, EC 5.3.1.9). Catalysed by glucose-6-phosphate isomerase: GSN03_23405.

Modules complete in this genome:
  UDP-Glc biosynthesis, Glc => UDP-Glc (M00549)
  dTDP-L-Rha biosynthesis, Glc-1P => dTDP-L-Rha (M00793)
  UDP-GlcNAc biosynthesis, prokaryotes, Fru-6P => UDP-GlcNAc (M00909)
  UDP-MurNAc biosynthesis, Fru-6P => UDP-MurNAc (M00995)
  UDP-GlcA/GalA biosynthesis, UDP-Glc => UDP-GlcA => UDP-GalA (M00999)
  UDP-QuiNAc biosynthesis, UDP-GlcNAc => UDP-QuiNAc (M01009)
  UDP-XylNAc biosynthesis, UDP-GlcNAc => UDP-XylNAc (M01005)
